NCI_H226 (SysBioChalmers/EnzymeConstrained_humanModels): Glycosphingolipid biosynthesis-globo series
Organism: Homo sapiens
8 reactions and 11 genes.

1. Globotriaosylceramide 3-Beta-N-Acetylgalactosaminyltransferase, EC 2.4.1.79
   globotriaosylceramide + UDP-N-acetyl-D-galactosamine => globoside + H+ + UDP  (lysosome)
   Genes: B3GALNT1

2. HMR_0801, EC 2.4.1.228
   LacCer pool + UDP-galactose => globotriaosylceramide + H+ + UDP  (cytosol)
   Genes: A4GALT

3. Alpha-Galactosidase, EC 3.2.1.22
   globotriaosylceramide + H2O => galactose + LacCer pool  (cytosol)
   Genes: GLA

4. Globotriaosylceramide 3-Beta-N-Acetylgalactosaminyltransferase, EC 2.4.1.79
   globotriaosylceramide + UDP-N-acetyl-D-galactosamine => globoside + H+ + UDP  (cytosol)
   Genes: B3GALNT1

5. Beta-N-Acetylhexosaminidase, EC 3.2.1.52
   globoside + H2O => globotriaosylceramide + N-acetylgalactosamine  (cytosol)
   Genes: HEXB or HEXD or HEXA

6. HMR 0809, EC 2.4.1.-
   globoside + UDP-galactose => galactosylgloboside + H+ + UDP  (cytosol)
   Genes: B3GALT5

7. Beta-Galactoside Alpha-2, 3-Sialyltransferase, EC 2.4.99.4
   CMP-N-acetylneuraminate + galactosylgloboside => CMP + monosialylgalactosylgloboside  (cytosol)
   Genes: ST3GAL1 or ST3GAL4 or ST3GAL2

8. Globoside Alpha-N-Acetylgalactosaminyltransferase, EC 2.4.1.88
   globoside + UDP-N-acetyl-D-galactosamine => H+ + IV3GalNAca-Gb4Cer + UDP  (cytosol)
   Genes: GBGT1